One subsystem of P_copri_DSM18205 (cumbof/muODE), a genome-scale metabolic model of an organism or community that the file does not name: 41 reactions and 2 genes.

1. (S)-3-Hydroxybutanoyl-CoA:NAD+ oxidoreductase, EC 1.1.1.35
   NAD + (S)-3-Hydroxybutyryl-CoA <=> H+ + NADH + Acetoacetyl-CoA  (cytosol)
   Genes: NZ_GG662010_1_110

2. 3-Hydroxypropionyl-CoA hydro-lyase, EC 4.2.1.116
   3-Hydroxypropanoyl-CoA <=> H2O + Acrylyl-CoA  (cytosol)
   Genes: NZ_GG662010_1_111

3. 3-Hydroxyisopentyl-CoA hydro-lyase, EC 4.2.1.17
   3-Hydroxyisovaleryl-CoA <=> H2O + H+ + Dimethylacryloyl-CoA  (cytosol)
   Genes: NZ_GG662010_1_111

4. (S)-3-Hydroxydodecanoyl-CoA hydro-lyase, EC 4.2.1.74
   (S)-3-Hydroxydodecanoyl-CoA <=> H2O + (2E)-Dodecenoyl-CoA  (cytosol)
   Genes: NZ_GG662010_1_111

5. (2S,3S)-3-Hydroxy-2-methylbutanoyl-CoA hydro-liase, EC 4.2.1.150
   2-methyl-3-hydroxy-butyryl-CoA <=> H2O + Tiglyl-CoA  (cytosol)
   Genes: NZ_GG662010_1_111

6. Enoyl-CoA-hydratase-1, EC 4.2.1.17
   H2O + H+ + Tiglyl-CoA <=> 3-Hydroxy-2-methyl-butyryl-CoA  (cytosol)
   Genes: NZ_GG662010_1_111

7. (S)-3-Hydroxyisobutyryl-CoA hydro-lyase, EC 4.2.1.150
   H2O + Methacrylyl-CoA <=> (S)-3-Hydroxyisobutyryl-CoA  (cytosol)
   Genes: NZ_GG662010_1_111

8. (S)-3-Hydroxyhexadecanoyl-CoA:NAD+ oxidoreductase, EC 1.1.1.35
   NAD + (S)-3-Hydroxyhexadecanoyl-CoA <=> H+ + NADH + 3-Oxopalmitoyl-CoA  (cytosol)
   Genes: NZ_GG662010_1_110

9. (S)-3-Hydroxyhexadecanoyl-CoA hydro-lyase, EC 4.2.1.74
   (S)-3-Hydroxyhexadecanoyl-CoA <=> H2O + (2E)-Hexadecenoyl-CoA  (cytosol)
   Genes: NZ_GG662010_1_111

10. (S)-3-Hydroxydodecanoyl-CoA:NAD+ oxidoreductase, EC 1.1.1.35
   NAD + (S)-3-Hydroxydodecanoyl-CoA <=> H+ + NADH + 3-Oxododecanoyl-CoA  (cytosol)
   Genes: NZ_GG662010_1_110

11. (S)-Hydroxydecanoyl-CoA:NAD+ oxidoreductase, EC 1.1.1.35
   NAD + (S)-Hydroxydecanoyl-CoA <=> H+ + NADH + 3-Oxodecanoyl-CoA  (cytosol)
   Genes: NZ_GG662010_1_110

12. (S)-Hydroxydecanoyl-CoA hydro-lyase, EC 4.2.1.74
   (S)-Hydroxydecanoyl-CoA <=> H2O + (2E)-Decenoyl-CoA  (cytosol)
   Genes: NZ_GG662010_1_111

13. (S)-Hydroxyoctanoyl-CoA:NAD+ oxidoreductase, EC 1.1.1.35
   NAD + (S)-Hydroxyoctanoyl-CoA <=> H+ + NADH + 3-Oxooctanoyl-CoA  (cytosol)
   Genes: NZ_GG662010_1_110

14. (S)-Hydroxyoctanoyl-CoA hydro-lyase, EC 4.2.1.74
   (S)-Hydroxyoctanoyl-CoA <=> H2O + (2E)-Octenoyl-CoA  (cytosol)
   Genes: NZ_GG662010_1_111

15. (S)-Hydroxyhexanoyl-CoA:NAD+ oxidoreductase, EC 1.1.1.35
   NAD + (S)-Hydroxyhexanoyl-CoA <=> H+ + NADH + 3-Oxohexanoyl-CoA  (cytosol)
   Genes: NZ_GG662010_1_110

16. (S)-Hydroxyhexanoyl-CoA hydro-lyase, EC 4.2.1.74
   (S)-Hydroxyhexanoyl-CoA <=> H2O + (2E)-Hexenoyl-CoA  (cytosol)
   Genes: NZ_GG662010_1_111

17. 3alpha,7alpha,24-trihydroxy-5beta-cholestanoyl-CoA:NAD+ oxidoreductase, EC 1.1.1.35
   NAD + 3alpha,7alpha,24-Trihydroxy-5beta-cholestanoyl-CoA <=> H+ + NADH + 3alpha,7alpha-Dihydroxy-5beta-24-oxocholestanoyl-CoA  (cytosol)
   Genes: NZ_GG662010_1_110

18. 3alpha,7alpha,12alpha,24-tetrahydroxy-5beta-cholestanoyl-CoA:NAD+ oxidoreductase, EC 1.1.1.35
   NAD + 3alpha,7alpha,12alpha,24-Tetrahydroxy-5beta-cholestanoyl-CoA <=> H+ + NADH + 3alpha,7alpha,12alpha-Trihydroxy-5beta-24-oxocholestanoyl-CoA  (cytosol)
   Genes: NZ_GG662010_1_110

19. 3alpha,7alpha,12alpha,24-tetrahydroxy-5beta-cholestanoyl-CoA:NAD+ oxidoreductase, EC 1.1.1.35
   NAD + (24R,25R)-3alpha,7alpha,12alpha,24-Tetrahydroxy-5beta-cholestan-26- oyl-CoA <=> H+ + NADH + 3alpha,7alpha,12alpha-Trihydroxy-5beta-24-oxocholestanoyl-CoA  (cytosol)
   Genes: NZ_GG662010_1_110

20. (3S)-3-Hydroxyacyl-CoA:NAD+ oxidoreductase, EC 1.1.1.35
   NAD + (Hydroxymethylphenyl)succinyl-CoA <=> H+ + NADH + Benzoylsuccinyl-CoA  (cytosol)
   Genes: NZ_GG662010_1_110

21. cis-2-Methyl-5-isopropylhexa-2,5-dienoyl-CoA hydro-lyase, EC 4.2.1.17
   H2O + cis-2-Methyl-5-isopropylhexa-2,5-dienoyl-CoA <=> 3-Hydroxy-2,6-dimethyl-5-methylene-heptanoyl-CoA  (cytosol)
   Genes: NZ_GG662010_1_111

22. trans-2-Methyl-5-isopropylhexa-2,5-dienoyl-CoA hydro-lyase, EC 4.2.1.17
   H2O + trans-2-Methyl-5-isopropylhexa-2,5-dienoyl-CoA <=> 3-Hydroxy-2,6-dimethyl-5-methylene-heptanoyl-CoA  (cytosol)
   Genes: NZ_GG662010_1_111

23. (S)-3-hydroxyacyl-CoA:NAD+ oxidoreductase, EC 1.1.1.35
   H+ + NADH + 3-Oxoadipyl-CoA => NAD + (3S)-3-Hydroxyadipyl-CoA  (cytosol)
   Genes: NZ_GG662010_1_110

24. (3S)-3-hydroxyacyl-CoA hydro-lyase, EC 4.2.1.17
   H2O + 5-Carboxy-2-pentenoyl-CoA <=> H+ + (3S)-3-Hydroxyadipyl-CoA  (cytosol)
   Genes: NZ_GG662010_1_111

25. (3S)-3-Hydroxyacyl-CoA:NAD+ oxidoreductase, EC 1.1.1.35
   NAD + (S)-3-Hydroxyacyl-CoA <=> H+ + NADH + 3-Oxoacyl-CoA  (cytosol)
   Genes: NZ_GG662010_1_110

26. (3S)-3-Hydroxyacyl-CoA hydro-lyase, EC 4.2.1.74
   (S)-3-Hydroxyacyl-CoA <=> H2O + trans-2-Enoyl-CoA  (cytosol)
   Genes: NZ_GG662010_1_111

27. (3R)-3-Hydroxyacyl-CoA hydro-lyase, EC 4.2.1.17
   (R)-3-Hydroxyacyl-CoA <=> H2O + cis-2,3-Dehydroacyl-CoA  (cytosol)
   Genes: NZ_GG662010_1_111

28. (S)-3-Hydroxytetradecanoyl-CoA:NAD+ oxidoreductase, EC 1.1.1.35
   H+ + NADH + 3-Oxotetradecanoyl-CoA => NAD + (S)-3-Hydroxytetradecanoyl-CoA  (cytosol)
   Genes: NZ_GG662010_1_110

29. (S)-3-Hydroxytetradecanoyl-CoA hydro-lyase, EC 4.2.1.74
   (S)-3-Hydroxytetradecanoyl-CoA <=> H2O + (2E)-Tetradecenoyl-CoA  (cytosol)
   Genes: NZ_GG662010_1_111

30. rxn07679, EC 4.2.1.74
   3-Hydroxy-OPC8-CoA <=> H2O + trans-2-Enoyl-OPC8-CoA  (cytosol)
   Genes: NZ_GG662010_1_111

31. rxn07680, EC 1.1.1.35
   NAD + 3-Hydroxy-OPC8-CoA <=> H+ + NADH + 3-Oxo-OPC8-CoA  (cytosol)
   Genes: NZ_GG662010_1_110

32. rxn07683, EC 4.2.1.74
   3-Hydroxy-OPC6-CoA <=> H2O + trans-2-Enoyl-OPC6-CoA  (cytosol)
   Genes: NZ_GG662010_1_111

33. rxn07684, EC 1.1.1.35
   NAD + 3-Hydroxy-OPC6-CoA <=> H+ + NADH + 3-Oxo-OPC6-CoA  (cytosol)
   Genes: NZ_GG662010_1_110

34. rxn07687, EC 4.2.1.74
   3-Hydroxy-OPC4-CoA <=> H2O + trans-2-Enoyl-OPC4-CoA  (cytosol)
   Genes: NZ_GG662010_1_111

35. rxn07688, EC 1.1.1.35
   NAD + 3-Hydroxy-OPC4-CoA <=> H+ + NADH + 3-Oxo-OPC4-CoA  (cytosol)
   Genes: NZ_GG662010_1_110

36. 3-hydroxy-5-methylhex-4-enoyl-CoA hydro-lyase, EC 4.2.1.17
   H2O + (2E)-5-Methylhexa-2,4-dienoyl-CoA <=> 3-Hydroxy-5-methylhex-4-enoyl-CoA  (cytosol)
   Genes: NZ_GG662010_1_111

37. 3-hydroxy-5-methylhex-4-enoyl-CoA:NAD+ oxidoreductase, EC 1.1.1.35
   NAD + 3-Hydroxy-5-methylhex-4-enoyl-CoA <=> H+ + NADH + 5-Methyl-3-oxo-4-hexenoyl-CoA  (cytosol)
   Genes: NZ_GG662010_1_110

38. 3-hydroxyacyl-CoA dehydratase (3-hydroxyoctadecanoyl-CoA), EC 4.2.1.17
   (S)-3-Hydroxyoctadecanoyl-CoA <=> H2O + (2E)-Octadecenoyl-CoA  (cytosol)
   Genes: NZ_GG662010_1_111

39. 3-hydroxyacyl-CoA dehydrogenase (3-oxooctadecanoyl-CoA), EC 1.1.1.35
   NAD + (S)-3-Hydroxyoctadecanoyl-CoA => H+ + NADH + 3-Oxostearoyl-CoA  (cytosol)
   Genes: NZ_GG662010_1_110

40. Enoyl-CoA hydratase, EC 4.2.1.17
   H2O + H+ + Methacrylyl-CoA <=> 3-Hydroxyisobutyryl-CoA  (cytosol)
   Genes: NZ_GG662010_1_111

41. 3-Hydroxy-2-methylpropanoate:NAD+ oxidoreductase, EC 1.1.1.35
   NAD + (2R)-3-hydroxy-2-methylpropanoate <=> H+ + NADH + (2S)-2-methyl-3-oxopropanoate  (cytosol)
   Genes: NZ_GG662010_1_110

Subsystem: methyl ketone biosynthesis (engineered)